AGORA 1.03 Clostridium sp. SY8519: Vitamin B12 metabolism
Organism: Clostridium sp. SY8519
31 reactions and 22 genes.

1. Cobinamide adenyltransferase (CBIAT), EC 2.5.1.17
   ATP + Cobinamide + H+ ⇌ Adenosyl cobinamide + triphosphate(5-)  (cytosol)
   Genes: 1042156.7.peg.691 or 1042156.7.peg.570

2. Adenosyl cobinamide kinase (ADOCBIK), EC 2.7.1.156
   Adenosyl cobinamide + ATP → Adenosyl cobinamide phosphate + ADP + H+  (cytosol)
   Genes: 1042156.7.peg.1839

3. Adenosyl cobinamide phosphate guanyltransferase (ACBIPGT), EC 2.7.7.62
   Adenosyl cobinamide phosphate + GTP + H+ → Adenosine-GDP-cobinamide + Diphosphate  (cytosol)
   Genes: 1042156.7.peg.1839

4. Adenosylcobalamin 5-phosphate synthase (ADOCBLS), EC 2.7.8.26
   Adenosine-GDP-cobinamide + N1-(alpha-D-ribosyl)-5,6-dimethylbenzimidazole → Adenosylcobalamin + GMP + H+  (cytosol)
   Genes: 1042156.7.peg.1840

5. cob(I)alamin adenosyltransferase (CBLAT), EC 2.5.1.17
   ATP + Cob(I)alamin + H+ ⇌ Adenosylcobalamin + triphosphate(5-)  (cytosol)
   Genes: 1042156.7.peg.691 or 1042156.7.peg.570

6. Adenosyl cobinamide kinase (GTP) (ADOCBIK2)
   Adenosyl cobinamide + GTP → Adenosyl cobinamide phosphate + GDP + H+  (cytosol)
   Genes: 1042156.7.peg.1839

7. cob(I)yrinic acid a,c-diamide adenosyltransferase (CYRDAAT), EC 2.5.1.17
   ATP + Cob(I)yrinate a,c diamide + H+ → Adenosyl cobyrinate diamide + triphosphate(5-)  (cytosol)
   Genes: 1042156.7.peg.691 or 1042156.7.peg.570

8. adenosylcobyric acid synthase (glutamine-hydrolysing) (ADCYRS), EC 6.3.5.10
   Adenosyl cobyrinate diamide + 4 ATP + 4 L-glutamine + 4 H2O → adenosyl-cobyric acid + 4 ADP + 4 L-glutamate(1-) + 4 H+ + 4 phosphate  (cytosol)
   Genes: 1042156.7.peg.1293

9. adenosylcobinamide-phosphate synthase (ADCPS1), EC 6.3.1.10
   adenosyl-cobyric acid + 1-Aminopropan-2-ol + ATP → Adenosyl cobinamide + ADP + H+ + phosphate  (cytosol)
   Genes: 1042156.7.peg.1290

10. adenosylcobinamide-phosphate synthase (ADCPS2), EC 6.3.1.10
   adenosyl-cobyric acid + D-1-Aminopropan-2-ol O-phosphate + ATP → Adenosyl cobinamide phosphate + ADP + H+ + phosphate  (cytosol)
   Genes: 1042156.7.peg.1290

11. precorrin-3B C17-methyltransferase (PC17M), EC 2.1.1.131
   S-Adenosyl-L-methionine + Precorrin 3B → S-Adenosyl-L-homocysteine + 3 H+ + Precorrin 4  (cytosol)
   Genes: 1042156.7.peg.1286

12. precorrin-4 C11-methyltransferase (PC11M), EC 2.1.1.133
   S-Adenosyl-L-methionine + Precorrin 4 → S-Adenosyl-L-homocysteine + H+ + Precorrin 5  (cytosol)
   Genes: 1042156.7.peg.1284

13. precorrin-6A reductase (PC6AR), EC 1.3.1.54
   H+ + NADPH + Precorrin 6A → NADP+ + Precorrin 6B  (cytosol)
   Genes: 1042156.7.peg.1287

14. precorrin-6Y C5,15-methyltransferase (decarboxylating) (PC6YM), EC 2.1.1.132
   2 S-Adenosyl-L-methionine + Precorrin 6B → 2 S-Adenosyl-L-homocysteine + CO2 + 2 H+ + Precorrin 8  (cytosol)
   Genes: (1042156.7.peg.1288 or 1042156.7.peg.324) or (1042156.7.peg.1288 or 1042156.7.peg.324)

15. precorrin-8X methylmutase (PC8XM), EC 5.4.99.61
   H+ + Precorrin 8 → Hydrogenobyrinate  (cytosol)
   Genes: 1042156.7.peg.1291

16. Hydrogenobyrinate  <=> Hydrogenobyrinate a,c diamide (R05224)
   2 ATP + 2 L-glutamine + H2O + Hydrogenobyrinate → 2 ADP + 2 L-glutamate(1-) + H+ + Hydrogenobyrinate a,c diamide + Diphosphate  (cytosol)
   Genes: 1042156.7.peg.1289

17. alpha-ribazole 5-phosphate phosphatase (RZ5PP), EC 3.1.3.73
   N1-(5-Phospho-alpha-D-ribosyl)-5,6-dimethylbenzimidazole + H2O → phosphate + N1-(alpha-D-ribosyl)-5,6-dimethylbenzimidazole  (cytosol)
   Genes: 1042156.7.peg.1472

18. threonine-phosphate decarboxylase (THRPD)
   H+ + L-Threonine O-3-phosphate → D-1-Aminopropan-2-ol O-phosphate + CO2  (cytosol)
   Genes: 1042156.7.peg.2332 or 1042156.7.peg.1292

19. uroporphyrinogen methyltransferase (UPP3MT), EC 2.1.1.107
   2 S-Adenosyl-L-methionine + Uroporphyrinogen III → 2 S-Adenosyl-L-homocysteine + dihydrosirohydrochlorin + H+  (cytosol)
   Genes: 1042156.7.peg.1593

20. precorrin-2 C20-methyltransferase (PC20M), EC 2.1.1.130
   S-Adenosyl-L-methionine + dihydrosirohydrochlorin → S-Adenosyl-L-homocysteine + H+ + Precorrin 3 A  (cytosol)
   Genes: 1042156.7.peg.1641

21. sirohydrochlorin dehydrogenase (NAD) (SHCHD2), EC 1.3.1.76
   dihydrosirohydrochlorin + NAD+ → H+ + NADH + sirohydrochlorin  (cytosol)
   Genes: 1042156.7.peg.1593 or 1042156.7.peg.1592

22. sirohydrochlorin cobaltochelatase, irreversible (SHCHCC2)
   Co2+ + sirohydrochlorin → cobalt-precorrin 2 + H+  (cytosol)
   Genes: 1042156.7.peg.2139 or 1042156.7.peg.870

23. precorrin-2 C20-methyltransferase (CPC2MT), EC 2.1.1.151
   S-Adenosyl-L-methionine + cobalt-precorrin 2 → S-Adenosyl-L-homocysteine + cobalt-precorrin 3 + H+  (cytosol)
   Genes: 1042156.7.peg.1641

24. precorrin-3B C17-methyltransferase (CPC3MT), EC 2.1.1.131
   S-Adenosyl-L-methionine + cobalt-precorrin 3 → S-Adenosyl-L-homocysteine + cobalt-precorrin 4  (cytosol)
   Genes: 1042156.7.peg.1286

25. precorrin-4 C11-methyltransferase (CPC4MT), EC 2.1.1.133
   S-Adenosyl-L-methionine + cobalt-precorrin 4 → S-Adenosyl-L-homocysteine + cobalt-precorrin 5 + H+  (cytosol)
   Genes: 1042156.7.peg.1284

26. precorrin-5 C1-methyltransferase (CPC5MT), EC 2.1.1.-
   S-Adenosyl-L-methionine + cobalt-precorrin 5 + H2O → acetaldehyde + S-Adenosyl-L-homocysteine + cobalt-precorrin 6 + H+  (cytosol)
   Genes: 1042156.7.peg.1285

27. precorrin-6A reductase (CPC6R), EC 1.3.1.54
   cobalt-precorrin 6 + H+ + NADPH → cobalt-dihydro-precorrin 6 + NADP+  (cytosol)
   Genes: 1042156.7.peg.1287

28. precorrin-6Y C5,15-methyltransferase (decarboxylating) (CPC6MT), EC 2.1.1.132
   2 S-Adenosyl-L-methionine + cobalt-dihydro-precorrin 6 → 2 S-Adenosyl-L-homocysteine + CO2 + cobalt-precorrin 8 + H+  (cytosol)
   Genes: 1042156.7.peg.1288 or 1042156.7.peg.324

29. precorrin-8X methylmutase (CPC8MM), EC 5.4.99.60
   cobalt-precorrin 8 ⇌ Cobyrinate  (cytosol)
   Genes: 1042156.7.peg.1291

30. Cob(II)yrinate a,c-diamide synthase (glutamine-hydrolysing) (CYRDAS)
   2 ATP + Cobyrinate + 2 L-glutamine + H2O → 2 ADP + Cob(II)yrinate a,c diamide + 2 L-glutamate(1-) + H+ + Diphosphate  (cytosol)
   Genes: 1042156.7.peg.1289

31. sirohydrochlorin ferrochelatase (SHCHF), EC 4.99.1.4
   Fe2+ + sirohydrochlorin → 3 H+ + Siroheme  (cytosol)

Genes: 1042156.7.peg.1839, 1042156.7.peg.1290, 1042156.7.peg.1293, 1042156.7.peg.1840, 1042156.7.peg.691, 1042156.7.peg.570, 1042156.7.peg.1641, 1042156.7.peg.1286, 1042156.7.peg.1284, 1042156.7.peg.1285, 1042156.7.peg.1288, 1042156.7.peg.324, 1042156.7.peg.1287, 1042156.7.peg.1291, 1042156.7.peg.1289, 1042156.7.peg.1472, 1042156.7.peg.2139, 1042156.7.peg.870, 1042156.7.peg.1593, 1042156.7.peg.1592, 1042156.7.peg.2332, 1042156.7.peg.1292